One subsystem of Roseibacterium-elongatum (paromita98/RECONSTRUCTION-OF-GENOME-SCALE-METABOLIC-MODEL), a genome-scale metabolic model of Roseicyclus elongatus: 10 reactions and 4 genes.

1. alpha-D-Glucose 1-phosphate 1,6-phosphomutase, EC 5.4.2.2, 2.7.5.1
   Glucose-1-phosphate ⇌ D-glucose-6-phosphate  (cytosol)
   Genes: NZ_CP004372_1_2192197_2190839

2. D-Ribose 1,5-phosphomutase, EC 5.4.2.2, 2.7.5.1
   Ribose 1-phosphate ⇌ ribose-5-phosphate  (cytosol)
   Genes: NZ_CP004372_1_2192197_2190839 or NZ_CP004372_1_3513180_3512005

3. Maltose alpha-D-glucosylmutase, EC 5.4.99.16
   Maltose ⇌ TRHL  (cytosol)
   Genes: NZ_CP004372_1_2940599_2938992

4. Maltose alpha-D-glucosylmutase, EC 5.4.99.16
   alpha-Maltose ⇌ TRHL  (cytosol)
   Genes: NZ_CP004372_1_2940599_2938992

5. Maltose alpha-D-glucosylmutase, EC 5.4.99.16
   beta-Maltose ⇌ TRHL  (cytosol)
   Genes: NZ_CP004372_1_2940599_2938992

6. alpha-D-Hexose 1-phosphate 1,6-phosphomutase, EC 5.4.2.2, 2.7.5.1
   alpha-D-Hexose 1-phosphate ⇌ alpha-D-Hexose 6-phosphate  (cytosol)
   Genes: NZ_CP004372_1_2192197_2190839

7. 1,4-alpha-glucan branching enzyme (glycogen -> bglycogen), EC 2.4.1.18
   branching glycogen → Glycogen  (cytosol)
   Genes: NZ_CP004372_1_2135452_2133674

8. 1,4-alpha-glucan branching enzyme, EC 2.4.1.18
   Amylose ⇌ Glycogen  (cytosol)
   Genes: NZ_CP004372_1_2135452_2133674

9. alpha-D-glucose 1,6-phosphomutase, EC 5.4.2.2, 2.7.5.1
   Glucose-1-phosphate ⇌ beta-D-Glucose 6-phosphate  (cytosol)
   Genes: NZ_CP004372_1_2192197_2190839

10. D-Ribose 1,5-phosphomutase, EC 5.4.2.2, 2.7.5.1
   Ribose 1-phosphate ⇌ alpha-D-Ribose 5-phosphate  (cytosol)
   Genes: NZ_CP004372_1_2192197_2190839 or NZ_CP004372_1_3513180_3512005

Subsystem: glycogen biosynthesis III (from alpha-maltose 1-phosphate)